Pathway: Biosynthesis of nucleotide sugars - Corynebacterium glutamicum ATCC 13032 (Bielefeld)
KEGG pathway cgb01250
Organism: Corynebacterium glutamicum ATCC 13032 (Bielefeld) (Prokaryotes > Bacteria > Actinomycetota > Corynebacterium)
Derived from the reference map by orthology, which does not show that the pathway is active here.
Class: Pathway map

## UDP-MurNAc biosynthesis, Fru-6P => UDP-MurNAc (module M00995, complete in this genome)
(1) D-Fructose 6-phosphate => D-Glucosamine 6-phosphate. L-Glutamine + D-Fructose 6-phosphate <=> L-Glutamate + D-Glucosamine 6-phosphate (R00768, EC 2.6.1.16). Catalysed by glutamine---fructose-6-phosphate transaminase (isomerizing): glmS (cg2492).
(2) D-Glucosamine 6-phosphate => alpha-D-Glucosamine 1-phosphate. alpha-D-Glucosamine 1-phosphate <=> D-Glucosamine 6-phosphate (R02060, EC 5.4.2.10). Catalysed by phosphoglucosamine mutase: mrsA (cg0675).
(3) alpha-D-Glucosamine 1-phosphate => N-Acetyl-alpha-D-glucosamine 1-phosphate. Acetyl-CoA + alpha-D-Glucosamine 1-phosphate <=> CoA + N-Acetyl-alpha-D-glucosamine 1-phosphate (R05332, EC 2.3.1.157). Catalysed by bifunctional UDP-N-acetylglucosamine pyrophosphorylase / glucosamine-1-phosphate N-acetyltransferase: glmU (cg1076).
(4) N-Acetyl-alpha-D-glucosamine 1-phosphate => UDP-N-acetyl-alpha-D-glucosamine. UTP + N-Acetyl-alpha-D-glucosamine 1-phosphate <=> Diphosphate + UDP-N-acetyl-alpha-D-glucosamine (R00416, EC 2.7.7.23). Catalysed by bifunctional UDP-N-acetylglucosamine pyrophosphorylase / glucosamine-1-phosphate N-acetyltransferase: glmU.
(5) UDP-N-acetyl-alpha-D-glucosamine => UDP-N-acetyl-3-(1-carboxyvinyl)-D-glucosamine. Phosphoenolpyruvate + UDP-N-acetyl-alpha-D-glucosamine <=> UDP-N-acetyl-3-(1-carboxyvinyl)-D-glucosamine + Orthophosphate (R00660, EC 2.5.1.7). Catalysed by UDP-N-acetylglucosamine 1-carboxyvinyltransferase: murA (cg0422), murA2 (cg2829).
(6) UDP-N-acetyl-3-(1-carboxyvinyl)-D-glucosamine => UDP-N-acetylmuramate. UDP-N-acetylmuramate + NAD+ <=> UDP-N-acetyl-3-(1-carboxyvinyl)-D-glucosamine + NADH + H+ (R03191, EC 1.3.1.98). Catalysed by UDP-N-acetylmuramate dehydrogenase: murB (cg0423), murB2 (cg0476). Alternatively: UDP-N-acetylmuramate + NADP+ <=> UDP-N-acetyl-3-(1-carboxyvinyl)-D-glucosamine + NADPH + H+ (R03192, EC 1.3.1.98). Catalysed by UDP-N-acetylmuramate dehydrogenase: murB, murB2.

## UDP-Glc biosynthesis, Glc => UDP-Glc (module M00549, complete in this genome)
(1) alpha-D-Glucose => alpha-D-Glucose 6-phosphate. ATP + alpha-D-Glucose <=> ADP + alpha-D-Glucose 6-phosphate (R01786, EC 2.7.1.2). Catalysed by glucokinase: glk (cg2399), cg2932. Alternatively: Polyphosphate + alpha-D-Glucose <=> Polyphosphate + alpha-D-Glucose 6-phosphate (R02189, EC 2.7.1.63). Catalysed by polyphosphate glucokinase: ppgK (cg2091).
(2) alpha-D-Glucose 6-phosphate => D-Glucose 1-phosphate. D-Glucose 1-phosphate <=> alpha-D-Glucose 6-phosphate (R00959, EC 5.4.2.2). Catalysed by phosphoglucomutase: pgm (cg2800).
(3) D-Glucose 1-phosphate => UDP-glucose. UTP + D-Glucose 1-phosphate <=> Diphosphate + UDP-glucose (R00289, EC 2.7.7.9). Catalysed by UTP--glucose-1-phosphate uridylyltransferase: galU2 (cg0442), galU1 (cg1004).

## dTDP-L-Rha biosynthesis, Glc-1P => dTDP-L-Rha (module M00793, complete in this genome)
(1) D-Glucose 1-phosphate => dTDP-glucose. dTTP + D-Glucose 1-phosphate <=> Diphosphate + dTDP-glucose (R02328, EC 2.7.7.24). Catalysed by glucose-1-phosphate thymidylyltransferase: rmlA1 (cg0401).
(2) dTDP-glucose => dTDP-4-oxo-6-deoxy-D-glucose. dTDP-glucose <=> dTDP-4-oxo-6-deoxy-D-glucose + H2O (R06513, EC 4.2.1.46). Catalysed by dTDP-glucose 4,6-dehydratase: rmlB1 (cg0403).
(3) dTDP-4-oxo-6-deoxy-D-glucose <=> dTDP-4-dehydro-beta-L-rhamnose (R06514, EC 5.1.3.13). Catalysed by dTDP-4-dehydrorhamnose 3,5-epimerase/reductase: rmlCD (cg0402).
(4) dTDP-4-dehydro-beta-L-rhamnose => dTDP-L-rhamnose. dTDP-L-rhamnose + NADP+ <=> dTDP-4-dehydro-beta-L-rhamnose + NADPH + H+ (R02777, EC 1.1.1.133). Catalysed by dTDP-4-dehydrorhamnose 3,5-epimerase/reductase: rmlCD.

## GDP-Man biosynthesis, Fru-6P => GDP-Man (module M01000, complete in this genome)
(1) D-Fructose 6-phosphate <=> D-Mannose 6-phosphate. D-Mannose 6-phosphate <=> D-Fructose 6-phosphate (R00772, EC 5.3.1.8). Catalysed by mannose-6-phosphate isomerase: manA (cg0856).
(2) D-Mannose 6-phosphate <=> D-Mannose 1-phosphate (R01818, EC 5.4.2.8). Catalysed by phosphomannomutase: pmmB (cg0788), pmmA (cg0854).
(3) D-Mannose 1-phosphate => GDP-mannose. GTP + D-Mannose 1-phosphate <=> Diphosphate + GDP-mannose (R00885, EC 2.7.7.13). Catalysed by mannose-1-phosphate guanylyltransferase: rmlA2 (cg0849).

## UDP-Galf biosynthesis, UDP-Glc => UDP-Galf (module M01004, complete in this genome)
(1) UDP-glucose <=> UDP-alpha-D-galactose (R00291, EC 5.1.3.2). Catalysed by UDP-glucose 4-epimerase: rmlB2 (cg0391), galE (cg2104).
(2) UDP-alpha-D-galactose <=> UDP-alpha-D-galactofuranose (R00505, EC 5.4.99.9). Catalysed by UDP-galactopyranose mutase: glf (cg3196).

## Further reactions
* UDP-N-acetyl-2-amino-2-deoxy-D-glucuronate => UDP-2-acetamido-2-deoxy-alpha-D-ribo-hex-3-uluronate. UDP-N-acetyl-2-amino-2-deoxy-D-glucuronate + NAD+ <=> UDP-2-acetamido-2-deoxy-alpha-D-ribo-hex-3-uluronate + NADH + H+ (R10140, EC 1.1.1.335). Catalysed by UDP-N-acetyl-2-amino-2-deoxyglucuronate dehydrogenase: cg2918.
* UDP-glucose => UDP-glucuronate. UDP-glucose + H2O + 2 NAD+ <=> UDP-glucuronate + 2 NADH + 2 H+ (R00286, EC 1.1.1.22). Catalysed by UDPglucose 6-dehydrogenase: udgA1 (cg0435), udgA2 (cg3154).
* alpha-D-Galactose => alpha-D-Galactose 1-phosphate. ATP + alpha-D-Galactose <=> ADP + alpha-D-Galactose 1-phosphate (R01092, EC 2.7.1.6). Catalysed by galactokinase: cg2452.
* D-Glucose 1-phosphate => ADP-glucose. ATP + D-Glucose 1-phosphate <=> Diphosphate + ADP-glucose (R00948, EC 2.7.7.27). Catalysed by glucose-1-phosphate adenylyltransferase: glgC (cg1269).
* alpha-D-Glucose 6-phosphate <=> D-Fructose 6-phosphate (R13199, EC 5.3.1.9). Catalysed by glucose-6-phosphate isomerase: pgi (cg0973).
* UDP-L-arabinose <=> UDP-L-arabinofuranose (R09009, EC 5.4.99.9). Catalysed by UDP-galactopyranose mutase: glf.

## Modules complete in this genome
* UDP-Glc biosynthesis, Glc => UDP-Glc (M00549)
* dTDP-L-Rha biosynthesis, Glc-1P => dTDP-L-Rha (M00793)
* UDP-GlcNAc biosynthesis, prokaryotes, Fru-6P => UDP-GlcNAc (M00909)
* UDP-MurNAc biosynthesis, Fru-6P => UDP-MurNAc (M00995)
* UDP-Galf biosynthesis, UDP-Glc => UDP-Galf (M01004)
* GDP-Man biosynthesis, Fru-6P => GDP-Man (M01000)
